One subsystem of ecModel (SysBioChalmers/EnzymeConstrained_humanModels), a genome-scale metabolic model of Homo sapiens: 46 reactions and 35 genes.
The model file names no subsystems; reactions are grouped by the subsystem or pathway that their identifiers have in BiGG, VMH, KEGG or MetaCyc, so a group may be only a fragment of its pathway.

- aspartate [cytosol] + ATP [cytosol] + citrulline [cytosol] + 2.145e-05 prot_P00966 [extracellular] → AMP [cytosol] + argininosuccinate [cytosol] + PPi [cytosol]. (No1), encoded by ASS1.
- argininosuccinate → pmet_HMR_3813_REV in the cytosol. (reversible) (arm), encoded by ASL or CRCP.
- 1-pyrroline-5-carboxylate [mitochondria] + 2 H2O [mitochondria] + NAD+ [mitochondria] + 2.31481e-05 prot_P30038 [extracellular] → glutamate [mitochondria] + H+ [mitochondria] + NADH [mitochondria]. (No1), encoded by ALDH4A1.
- glutamate + H2O + NAD+ → pmet_HMR_3802_REV in the mitochondria. (reversible) (arm), encoded by GLUD1 or GLUD2.
- glutamate + H2O + NADP+ → pmet_HMR_3804_REV in the mitochondria. (reversible) (arm), encoded by GLUD1 or GLUD2.
- glutamate [mitochondria] + OAA [mitochondria] + 6.31313e-07 prot_P00505 [extracellular] → AKG [mitochondria] + aspartate [mitochondria]. (reversible) (No1), encoded by GOT2.
- AKG + H+ + NADH + NH3 → pmet_HMR_3802 in the mitochondria. (arm), encoded by GLUD1 or GLUD2.
- AKG + H+ + NADPH + NH3 → pmet_HMR_3804 in the mitochondria. (arm), encoded by GLUD1 or GLUD2.
- AKG [mitochondria] + aspartate [mitochondria] + 6.31313e-07 prot_P00505 [extracellular] → glutamate [mitochondria] + OAA [mitochondria]. (No1), encoded by GOT2.
- glutamate [mitochondria] + pyruvate [mitochondria] + 3.21502e-05 prot_Q8TD30 [extracellular] → AKG [mitochondria] + alanine [mitochondria]. (reversible) (No1), encoded by GPT2.
- 3-sulfinoalanine [mitochondria] + AKG [mitochondria] + 6.31313e-07 prot_P00505 [extracellular] → 3-sulfinylpyruvic acid [mitochondria] + glutamate [mitochondria]. (No1), encoded by GOT2.
- glutamate [mitochondria] + succinate semialdehyde [mitochondria] + 9.52381e-06 prot_P80404 [extracellular] → 4-aminobutyrate [mitochondria] + AKG [mitochondria]. (reversible) (No1), encoded by ABAT.
- 4-aminobutyrate [mitochondria] + AKG [mitochondria] + 9.52381e-06 prot_P80404 [extracellular] → glutamate [mitochondria] + succinate semialdehyde [mitochondria]. (No1), encoded by ABAT.
- H2O [mitochondria] + NADP+ [mitochondria] + succinate semialdehyde [mitochondria] + 1.18044e-07 prot_P00338 [extracellular] → H+ [mitochondria] + NADPH [mitochondria] + succinate [mitochondria]. (No1), encoded by LDHA.
- H2O + NAD+ + succinate semialdehyde → pmet_HMR_4285 in the mitochondria. (arm), encoded by ALDH5A1 or KIAA0319.
- AKG [mitochondria] + alanine [mitochondria] + 2.47192e-06 prot_Q8TD30 [extracellular] → glutamate [mitochondria] + pyruvate [mitochondria]. (No1), encoded by GPT2.
- glutamine + pyruvate → pmet_HMR_4197 in the mitochondria. (arm), encoded by AADAT or KYAT3.
- AKG + tyrosine → pmet_HMR_6780 in the mitochondria. (arm), encoded by GOT2 or TAT.
- aspartate [cytosol] + 1.36032e-06 prot_P07954 [extracellular] → fumarate [cytosol] + NH3 [cytosol]. (No1), encoded by FH.
- arginine + fumarate → pmet_HMR_3813 in the cytosol. (arm), encoded by ASL or CRCP.
- asparagine + H2O → pmet_HMR_3862 in the mitochondria. (arm), encoded by ASRGL1 or ASPG.
- GSSG [mitochondria] + H+ [mitochondria] + NADPH [mitochondria] + 1.32275e-06 prot_P00390 [extracellular] → 2 GSH [mitochondria] + NADP+ [mitochondria]. (No1), encoded by GSR.
- 2 ATP [mitochondria] + CO2 [mitochondria] + H2O [mitochondria] + NH3 [mitochondria] + 4.84778e-05 prot_P31327 [extracellular] → 2 ADP [mitochondria] + carbamoyl-phosphate [mitochondria] + Pi [mitochondria]. (No1), encoded by CPS1.
- 2 ATP [mitochondria] + H+ [mitochondria] + HCO3- [mitochondria] + NH3 [mitochondria] + 4.84778e-05 prot_P31327 [extracellular] → 2 ADP [mitochondria] + carbamoyl-phosphate [mitochondria] + Pi [mitochondria]. (No1), encoded by CPS1.
- glutamine [mitochondria] + H2O [mitochondria] + 1.26263e-05 prot_O94925 [extracellular] → glutamate [mitochondria] + NH3 [mitochondria]. (No1), encoded by GLS.
- glutamine [cytosol] + H2O [cytosol] + 1.26263e-05 prot_Q9UI32 [extracellular] → glutamate [cytosol] + NH3 [cytosol]. (No1), encoded by GLS2.
- ATP + glutamate + NH3 → pmet_HMR_3890 in the cytosol. (arm), encoded by GLUL or LGSN.
- glutamate [cytosol] + 3.6075e-05 prot_Q99259 [extracellular] → 4-aminobutyrate [cytosol] + CO2 [cytosol]. (No1), encoded by GAD1.
- glutamate + OAA → pmet_HMR_3829_REV in the cytosol. (reversible) (arm), encoded by GOT1 or GOT1L1.
- glutamate [cytosol] + pyruvate [cytosol] + 3.21502e-05 prot_P24298 [extracellular] → AKG [cytosol] + alanine [cytosol]. (reversible) (No1), encoded by GPT.
- AKG + aspartate → pmet_HMR_3829 in the cytosol. (arm), encoded by GOT1 or GOT1L1.
- AKG [cytosol] + alanine [cytosol] + 2.47192e-06 prot_P24298 [extracellular] → glutamate [cytosol] + pyruvate [cytosol]. (No1), encoded by GPT.
- 2-oxobutyrate [cytosol] + glutamate [cytosol] + 2.47192e-06 prot_P24298 [extracellular] → (S)-2-aminobutanoate [cytosol] + AKG [cytosol]. (reversible) (No1), encoded by GPT.
- (S)-2-aminobutanoate [cytosol] + AKG [cytosol] + 2.47192e-06 prot_P24298 [extracellular] → 2-oxobutyrate [cytosol] + glutamate [cytosol]. (No1), encoded by GPT.
- glutamine [cytosol] + pyruvate [cytosol] + 9.57854e-06 prot_Q16773 [extracellular] → 2-oxoglutaramate [cytosol] + alanine [cytosol]. (No1), encoded by KYAT1.
- 2-oxoglutaramate [cytosol] + H2O [cytosol] + 1.5873e-05 prot_Q9NQR4 [extracellular] → AKG [cytosol] + NH3 [cytosol]. (No1), encoded by NIT2.
- alanine → D-alanine in the cytosol. (reversible), encoded by PLPBP.
- D-alanine → alanine in the cytosol. HMR_7642, encoded by PLPBP.
- aspartate [cytosol] + ATP [cytosol] + glutamine [cytosol] + H2O [cytosol] + 0.000163399 prot_P08243 [extracellular] → AMP [cytosol] + asparagine [cytosol] + glutamate [cytosol] + PPi [cytosol]. (No1), encoded by ASNS.
- asparagine + H2O → pmet_HMR_4172 in the cytosol. (arm), encoded by ASRGL1 or ASPG.
- acetate + asparagine → pmet_HMR_6969_REV in the cytosol. (reversible) (arm), encoded by ASPA or ACY3.
- 2-oxoglutaramate [mitochondria] + H2O [mitochondria] + 1.5873e-05 prot_Q9NQR4 [extracellular] → AKG [mitochondria] + NH3 [mitochondria]. (No1), encoded by NIT2.
- GSSG [cytosol] + H+ [cytosol] + NADPH [cytosol] + 1.32275e-06 prot_P00390 [extracellular] → 2 GSH [cytosol] + NADP+ [cytosol]. (No1), encoded by GSR.
- H2O + N-acetyl-L-asparagine → pmet_HMR_6969 in the cytosol. (arm), encoded by ASPA or ACY3.
- D-aspartate [peroxisome] + H2O [peroxisome] + O2 [peroxisome] + 4.37445e-07 prot_Q99489 [extracellular] → H2O2 [peroxisome] + NH3 [peroxisome] + OAA [peroxisome]. (No1), encoded by DDO.
- H2O + N-acetyl-L-aspartate → pmet_HMR_8628 in the cytosol. (arm), encoded by ASPA or ACY3.

Subsystem: Alanine, aspartate and glutamate metabolism